Protein degradation in an organism or community that the file does not name
Subsystem of Opt83333_1.gapfilled (migp11/consistency-analysis), a genome-scale metabolic model of an organism or community that the file does not name. It holds 19 reactions and 8 genes.

1. Gly-Phe aminopeptidase, EC 3.4.11.2
   H2O + Gly-Phe → Glycine + L-Phenylalanine  (cytosol)
   Genes: (peg.168) or (peg.232) or (peg.2358) or (peg.2493) or (peg.4170) or (peg.4238) or (peg.814) or (peg.917)

2. membrane alanyl aminopeptidase, EC 3.4.11.1, 3.4.11.2, 3.4.11.23
   Cys-Gly + H2O ⇌ L-Cysteine + Glycine  (cytosol)
   Genes: (peg.168) or (peg.232) or (peg.2358) or (peg.2493) or (peg.4170) or (peg.4238) or (peg.814) or (peg.917)

3. aminopeptidase, EC 3.4.13.18
   Gly-Met + H2O ⇌ Glycine + 2-Amino-4-(methylthio)butyric acid  (cytosol)
   Genes: (peg.168) or (peg.232) or (peg.2358) or (peg.2493) or (peg.4170) or (peg.4238) or (peg.814) or (peg.917)

4. aminopeptidase, EC 3.4.13.18
   H2O + Gly-Gln → L-Glutamine + Glycine  (cytosol)
   Genes: (peg.168) or (peg.232) or (peg.2358) or (peg.2493) or (peg.4170) or (peg.4238) or (peg.814) or (peg.917)

5. aminopeptidase, EC 3.4.13.18
   L-alanylglycine + H2O → Glycine + L-Alanine  (cytosol)
   Genes: (peg.168) or (peg.232) or (peg.2358) or (peg.2493) or (peg.4170) or (peg.4238) or (peg.814) or (peg.917)

6. aminopeptidase, EC 3.4.13.18
   Ala-Leu + H2O → L-Leucine + L-Alanine  (cytosol)
   Genes: (peg.168) or (peg.232) or (peg.2358) or (peg.2493) or (peg.4170) or (peg.4238) or (peg.814) or (peg.917)

7. aminopeptidase
   gly-asn-L + H2O → Glycine + L-Asparagine  (cytosol)
   Genes: (peg.168) or (peg.232) or (peg.2358) or (peg.2493) or (peg.4170) or (peg.4238) or (peg.814) or (peg.917)

8. aminopeptidase
   H2O + ala-L-Thr-L → L-Threonine + L-Alanine  (cytosol)
   Genes: (peg.168) or (peg.232) or (peg.2358) or (peg.2493) or (peg.4170) or (peg.4238) or (peg.814) or (peg.917)

9. aminopeptidase
   ala-L-glu-L + H2O → L-Alanine + DL-Glutaminic acid  (cytosol)
   Genes: (peg.168) or (peg.232) or (peg.2358) or (peg.2493) or (peg.4170) or (peg.4238) or (peg.814) or (peg.917)

10. aminopeptidase, EC 3.4.13.18
   Ala-His + H2O → L-Alanine + L-Histidine  (cytosol)
   Genes: (peg.168) or (peg.232) or (peg.2358) or (peg.2493) or (peg.4170) or (peg.4238) or (peg.814) or (peg.917)

11. aminopeptidase, EC 3.4.13.18
   H2O + ala-L-asp-L → L-Alanine + L-Aspartate  (cytosol)
   Genes: (peg.168) or (peg.232) or (peg.2358) or (peg.2493) or (peg.4170) or (peg.4238) or (peg.814) or (peg.917)

12. aminopeptidase
   gly-glu-L + H2O → Glycine + DL-Glutaminic acid  (cytosol)
   Genes: (peg.168) or (peg.232) or (peg.2358) or (peg.2493) or (peg.4170) or (peg.4238) or (peg.814) or (peg.917)

13. aminopeptidase
   H+ + H2O + met-L-ala-L → L-Alanine + 2-Amino-4-(methylthio)butyric acid  (cytosol)
   Genes: (peg.168) or (peg.232) or (peg.2358) or (peg.2493) or (peg.4170) or (peg.4238) or (peg.814) or (peg.917)

14. aminopeptidase, EC 3.4.13.18
   H2O + gly-asp-L → L-Aspartate + Glycine  (cytosol)
   Genes: (peg.168) or (peg.232) or (peg.2358) or (peg.2493) or (peg.4170) or (peg.4238) or (peg.814) or (peg.917)

15. aminopeptidase
   gly-pro-L + H2O → H+ + L-Proline + Glycine  (cytosol)
   Genes: (peg.168) or (peg.232) or (peg.2358) or (peg.2493) or (peg.4170) or (peg.4238) or (peg.814) or (peg.917)

16. aminopeptidase, EC 3.4.13.18
   H2O + Ala-Gln → L-Alanine + L-Glutamine  (cytosol)
   Genes: (peg.168) or (peg.232) or (peg.2358) or (peg.2493) or (peg.4170) or (peg.4238) or (peg.814) or (peg.917)

17. Gly-Try aminopeptidase, EC 3.4.11.2
   H2O + Gly-Tyr → Glycine + DL-Tyrosine_C9H11NO3  (cytosol)
   Genes: (peg.168) or (peg.232) or (peg.2358) or (peg.2493) or (peg.4170) or (peg.4238) or (peg.814) or (peg.917)

18. Gly-Leu aminopeptidase, EC 3.4.11.2
   H2O + Gly-Leu → L-Leucine + Glycine  (cytosol)
   Genes: (peg.168) or (peg.232) or (peg.2358) or (peg.2493) or (peg.4170) or (peg.4238) or (peg.814) or (peg.917)

19. Gly-Cys aminopeptidase, EC 3.4.11.2
   Gly-Cys + H2O → L-Cysteine + Glycine  (cytosol)
   Genes: (peg.168) or (peg.232) or (peg.2358) or (peg.2493) or (peg.4170) or (peg.4238) or (peg.814) or (peg.917)